A KEGG organism pathway
Organism: Winmispira thermophila DSM 6578 (Prokaryotes > Bacteria > Spirochaetota > Winmispira)
The steps and any description are KEGG's general ones. This genome's genes are matched to them by orthology.

## Reactions
  Daidzin => Daidzein. Daidzin + H2O <=> Daidzein + beta-D-Glucose (R13051, EC 3.2.1.21). Catalysed by beta-glucosidase: Spith_0366, Spith_0766, Spith_0770, Spith_1531, Spith_1795; beta-glucosidase: Spith_2148.
  Genistin => Genistein. Genistin + H2O <=> Genistein + beta-D-Glucose (R13052, EC 3.2.1.21). Catalysed by beta-glucosidase: Spith_0366, Spith_0766, Spith_0770, Spith_1531, Spith_1795; beta-glucosidase: Spith_2148.
  Rutin => Isoquercitrin. Rutin + H2O <=> Isoquercitrin + beta-L-Rhamnose (R13063, EC 3.2.1.40). Catalysed by alpha-L-rhamnosidase: Spith_1326.
  Isoquercitrin => Quercetin. Isoquercitrin + H2O <=> Quercetin + beta-D-Glucose (R13065, EC 3.2.1.21). Catalysed by beta-glucosidase: Spith_0366, Spith_0766, Spith_0770, Spith_1531, Spith_1795; beta-glucosidase: Spith_2148.
  Naringin => Naringenin 7-O-beta-D-glucoside. Naringin + H2O <=> Naringenin 7-O-beta-D-glucoside + beta-L-Rhamnose (R13064, EC 3.2.1.40). Catalysed by alpha-L-rhamnosidase: Spith_1326.
  Naringenin 7-O-beta-D-glucoside => Naringenin. Naringenin 7-O-beta-D-glucoside + H2O <=> Naringenin + beta-D-Glucose (R13081, EC 3.2.1.21). Catalysed by beta-glucosidase: Spith_0366, Spith_0766, Spith_0770, Spith_1531, Spith_1795; beta-glucosidase: Spith_2148.

This pathway is Degradation of flavonoids - Winmispira thermophila DSM 6578.
KEGG pathway stq00946
Class: Metabolism > Biosynthesis of other secondary metabolites
